One subsystem of 1262695.0 (lanl/friendlyNets), a genome-scale metabolic model of Alistipes sp. CAG:435: 11 reactions and 14 genes.
The model file names no subsystems; reactions are grouped by the subsystem or pathway that their identifiers have in BiGG, VMH, KEGG or MetaCyc, so a group may be only a fragment of its pathway.

- Glycerate + ATP → 3-Phosphoglycerate + ADP + H+ in the cytosol. ATP:(R)-glycerate 3-phosphotransferase (EC 2.7.1.31), encoded by CDD17279.1.
- NAD + 3-Phosphoglycerate ⇌ 3-Phosphonooxypyruvate + NADH + H+ in the cytosol. 3-Phospho-D-glycerate:NAD+ 2-oxidoreductase (EC 1.1.1.95), encoded by CDD15214.1 or CDD16413.1.
- phosphoserine + 2-Oxoglutarate ⇌ L-Glutamate + 3-Phosphonooxypyruvate in the cytosol. 3-Phosphoserine:2-oxoglutarate aminotransferase (EC 2.6.1.52), encoded by CDD16415.1.
- NAD + L-Threonine ⇌ L-2-Amino-acetoacetate + NADH + H+ in the cytosol. L-Threonine:NAD+ oxidoreductase (EC 1.1.1.103), encoded by CDD17048.1.
- Acetyl-CoA + Glycine → CoA + L-2-Amino-acetoacetate in the cytosol. Acetyl-CoA:glycine C-acetyltransferase (EC 2.3.1.29), encoded by CDD17695.1 or CDD17051.1.
- Glycine + H+ + Succinyl-CoA → CoA + CO2 + 5-Aminolevulinate in the cytosol. Succinyl-CoA:glycine C-succinyl-transferase(decarboxylating) (EC 2.3.1.37), no gene assigned.
- L-Serine → Pyruvate + NH3 in the cytosol. L-serine ammonia-lyase (EC 4.2.1.13, 4.3.1.17, 4.3.1.19), encoded by CDD19044.1 and CDD19044.1.
- Dihydrolipolprotein + NAD ⇌ Lipoylprotein + NADH + H+ in the cytosol. dihydrolipoylprotein:NAD+ oxidoreductase (EC 1.8.1.4), encoded by CDD18432.1.
- Glycine + H+ + Lipoylprotein → S-Aminomethyldihydrolipoylprotein + CO2 in the cytosol. glycine:lipoylprotein oxidoreductase (decarboxylating and acceptor-aminomethylating) (EC 1.4.4.2), encoded by CDD18706.1 or CDD18705.1.
- Tetrahydrofolate + S-Aminomethyldihydrolipoylprotein → NH3 + 5-10-Methylenetetrahydrofolate + Dihydrolipolprotein in the cytosol. S-aminomethyldihydrolipoylprotein:(6S)-tetrahydrofolate aminomethyltransferase (ammonia-forming) (EC 2.1.2.10), encoded by CDD18704.1 and CDD18703.1.
- H2O + Glycine + 5-10-Methylenetetrahydrofolate ⇌ Tetrahydrofolate + L-Serine in the cytosol. 5,10-Methylenetetrahydrofolate:glycine hydroxymethyltransferase (EC 2.1.2.1), encoded by CDD15755.1.

Genes: CDD19044.1, CDD18432.1, CDD17279.1, CDD15755.1, CDD18706.1, CDD18705.1, CDD15214.1, CDD16413.1, CDD18704.1, CDD18703.1, CDD17048.1, CDD17695.1, CDD17051.1, CDD16415.1

Subsystem: Glycine, serine and threonine metabolism